AGORA2 Escherichia coli BCE001 MS16: Glyoxylate and dicarboxylate metabolism
Organism: Escherichia coli BCE001 MS16
21 reactions and 43 genes.

1. 2-Hydroxy-3-oxoadipate glyoxylate-lyase (carboxylating) (2H3OGL)
   2-Hydroxy-3-oxoadipate + Carbon dioxide <=> 2-Oxoglutarate + glyoxylate + proton  (cytosol)
   Genes: ECBCE001MS16_RS11925

2. glyoxalate carboligase (GLXCL), EC 4.1.1.47
   2 glyoxylate + proton => 2-Hydroxy-3-oxopropanoate + Carbon dioxide  (cytosol)
   Genes: ECBCE001MS16_RS01835 or WP_001096878.1

3. hydroxypyruvate isomerase (HPYRI), EC 5.3.1.22
   3-hydroxypyruvate <=> 2-Hydroxy-3-oxopropanoate  (cytosol)
   Genes: ECBCE001MS16_RS01840 or WP_000943556.1 or ECBCE001MS16_RS14380

4. tartronate semialdehyde reductase irreversible (TRSAR)
   2-Hydroxy-3-oxopropanoate + proton + Nicotinamide adenine dinucleotide - reduced => D-glycerate + Nicotinamide adenine dinucleotide  (cytosol)
   Genes: (ECBCE001MS16_RS01845 or ECBCE001MS16_RS16595 or WP_001303675.1 or WP_000765839.1) or (ECBCE001MS16_RS01845 or ECBCE001MS16_RS16595 or WP_001303675.1 or WP_000765839.1)

5. Glycerate Kinase (GLYCK2), EC 2.7.1.165, 2.7.1.31
   ATP + D-glycerate => D-Glycerate 2-phosphate + ADP + proton  (cytosol)
   Genes: ECBCE001MS16_RS08655 or WP_000789751.1 or ECBCE001MS16_RS12890

6. tartronate semialdehyde reductase, NADP (TRSARry), EC 1.1.1.60
   2-Hydroxy-3-oxopropanoate + proton + Nicotinamide adenine dinucleotide phosphate - reduced <=> D-glycerate + Nicotinamide adenine dinucleotide phosphate  (cytosol)
   Genes: (ECBCE001MS16_RS01845 or ECBCE001MS16_RS16595 or WP_001303675.1 or WP_000765839.1) or (ECBCE001MS16_RS01845 or ECBCE001MS16_RS16595 or WP_001303675.1 or WP_000765839.1)

7. Glyoxylate Oxidase (GLXO1)
   glyoxylate + Water + Nicotinamide adenine dinucleotide => 2 proton + Nicotinamide adenine dinucleotide - reduced + oxalate(2-)  (cytosol)
   Genes: WP_001075690.1 or WP_000115948.1 or WP_000153502.1 or WP_001065574.1 or WP_000183978.1

8. Glyoxylate synthase, reversible (GLXS), EC 2.3.3.9
   Coenzyme A + proton + L-malate <=> Acetyl-CoA + glyoxylate + Water  (cytosol)
   Genes: 1116037.3.3085_45.peg or 1116037.3.4348_44.peg

9. Formate Dehydrogenase (FDH), EC 1.2.1.2
   Formate + Nicotinamide adenine dinucleotide => Carbon dioxide + Nicotinamide adenine dinucleotide - reduced  (cytosol)
   Genes: ECBCE001MS16_RS07900 or (ECBCE001MS16_RS07885 or ECBCE001MS16_RS07890) or ECBCE001MS16_RS07895 or ECBCE001MS16_RS08030 or (ECBCE001MS16_RS21795 or ECBCE001MS16_RS21800) or ECBCE001MS16_RS21785 or ECBCE001MS16_RS21790 or ECBCE001MS16_RS21805

10. Formamide hydro-lyase (FORAHL)
   Formamide <=> hydrogen cyanide + Water  (cytosol)
   Genes: WP_001199390.1

11. Glycolaldehyde dehydrogenase (GCALDDr), EC 1.2.1.21
   glycolaldehyde + Water + Nicotinamide adenine dinucleotide <=> glycolate + 2 proton + Nicotinamide adenine dinucleotide - reduced  (cytosol)
   Genes: ECBCE001MS16_RS07560

12. Glycolate oxidase (GLYCTO1), EC 1.1.3.15
   glycolate + O2 => glyoxylate + Hydrogen peroxide  (cytosol)
   Genes: WP_000026117.1 or (ECBCE001MS16_RS15825 and unknown gene)

13. Glycolate oxidase (GLYCTO2), EC 1.1.3.15
   glycolate + Ubiquinone-8 => glyoxylate + Ubiquinol-8  (cytosol)
   Genes: ECBCE001MS16_RS15825 and ECBCE001MS16_RS15820 and ECBCE001MS16_RS15815

14. Glycolate oxidase (GLYCTO3), EC 1.1.3.15
   glycolate + Menaquinone 8 => glyoxylate + Menaquinol 8  (cytosol)
   Genes: ECBCE001MS16_RS15820 and ECBCE001MS16_RS15825 and ECBCE001MS16_RS15815

15. Glycolate oxidase (GLYCTO4), EC 1.1.3.15
   2-Demethylmenaquinone 8 + glycolate => 2-Demethylmenaquinol 8 + glyoxylate  (cytosol)
   Genes: ECBCE001MS16_RS15815 and ECBCE001MS16_RS15825 and ECBCE001MS16_RS15820

16. lacaldehyde reductase (S-propane-1,2-diol forming) (LCARS), EC 1.1.1.77
   proton + (S)-lactaldehyde + Nicotinamide adenine dinucleotide - reduced <=> (S)-propane-1,2-diol + Nicotinamide adenine dinucleotide  (cytosol)
   Genes: (WP_000013588.1 or ECBCE001MS16_RS14710) or (ECBCE001MS16_RS14710 or WP_000013588.1)

17. Phosphoglycolate Phosphatase (PGLYCP), EC 3.1.3.18
   2-phosphonatoglycolate(3-) + Water => glycolate + hydrogenphosphate  (cytosol)
   Genes: ECBCE001MS16_RS18890 or WP_000032688.1

18. (R,R)-tartrate carboxy-lyase (D-glycerate-forming), irreversible (TARCGLYLi)
   proton + L-tartrate => Carbon dioxide + D-glycerate  (cytosol)
   Genes: ECBCE001MS16_RS09520 and ECBCE001MS16_RS09520

19. L(+)-tartrate dehydratase (TARTD), EC 4.2.1.32
   L-tartrate => Water + Oxaloacetate  (cytosol)
   Genes: ECBCE001MS16_RS16275

20. tartrate dehydrogenase (TARTRDH), EC 1.1.1.93
   Nicotinamide adenine dinucleotide + L-tartrate <=> proton + Nicotinamide adenine dinucleotide - reduced + Oxaloglycolate  (cytosol)
   Genes: (ECBCE001MS16_RS09520 and ECBCE001MS16_RS09520) or (ECBCE001MS16_RS09520 or WP_000978509.1)

21. meso-Tartaric acid:NAD+ oxidoreductase (TARTRDH2), EC 1.1.1.93
   Nicotinamide adenine dinucleotide + meso-Tartrate <=> proton + Nicotinamide adenine dinucleotide - reduced + Oxaloglycolate  (cytosol)
   Genes: (ECBCE001MS16_RS09520 and ECBCE001MS16_RS09520) or (WP_000978509.1 or ECBCE001MS16_RS09520)

Genes: ECBCE001MS16_RS11925, ECBCE001MS16_RS07900, ECBCE001MS16_RS07885, ECBCE001MS16_RS07890, ECBCE001MS16_RS07895, ECBCE001MS16_RS08030, ECBCE001MS16_RS21795, ECBCE001MS16_RS21800, ECBCE001MS16_RS21785, ECBCE001MS16_RS21790, ECBCE001MS16_RS21805, WP_001199390.1, ECBCE001MS16_RS07560, ECBCE001MS16_RS01835, WP_001096878.1, WP_001075690.1, WP_000115948.1, WP_000153502.1, WP_001065574.1, WP_000183978.1, 1116037.3.3085_45.peg, 1116037.3.4348_44.peg, ECBCE001MS16_RS08655, WP_000789751.1, ECBCE001MS16_RS12890, WP_000026117.1, ECBCE001MS16_RS15825, ECBCE001MS16_RS15820, ECBCE001MS16_RS15815, ECBCE001MS16_RS01840, WP_000943556.1, ECBCE001MS16_RS14380, WP_000013588.1, ECBCE001MS16_RS14710, ECBCE001MS16_RS18890, WP_000032688.1, ECBCE001MS16_RS09520, ECBCE001MS16_RS16275, WP_000978509.1, ECBCE001MS16_RS01845, ECBCE001MS16_RS16595, WP_001303675.1, WP_000765839.1